Published model iRR1083: Folate Metabolism
Organism: Salmonella enterica subsp. enterica serovar Typhimurium str. LT2
7 reactions and 8 genes.
The model file names no subsystems; reactions are grouped by the subsystem or pathway that their identifiers have in BiGG, VMH, KEGG or MetaCyc, so a group may be only a fragment of its pathway.

- Glycolaldehyde + H2O + NAD+ => Glycolate + 2 H + Nicotinamide adenine dinucleotide reduced in the cytosol. Glycolaldehyde dehydrogenase (EC 1.2.1.21), no gene assigned.
- 2 Amino 4 hydroxy 6 hydroxymethyl 7 8 dihydropteridine + ATP => 2 Amino 4 hydroxy 6 hydroxymethyl 7 8 dihydropteridine diphosphate + AMP + H in the cytosol. 2 amino 4 hydroxy 6 hydroxymethyldihydropteridine diphosphokinase, encoded by folK.
- 10 Formyltetrahydrofolate + H2O => Formate + H + 5 6 7 8 Tetrahydrofolate in the cytosol. formyltetrahydrofolate deformylase (EC 3.5.1.10), encoded by purU.
- Glycine + NAD+ + 5 6 7 8 Tetrahydrofolate => CO2 + 5 10 Methylenetetrahydrofolate + Nicotinamide adenine dinucleotide reduced + Ammonium in the cytosol. Glycine Cleavage System (EC 1.4.4.2, 1.8.1.4, 2.1.2.10), encoded by gcvH and gcvP and gcvT and lpdA.
- 5 10 Methylenetetrahydrofolate + NADP+ <=> 5 10 Methenyltetrahydrofolate + Nicotinamide adenine dinucleotide phosphate reduced in the cytosol. methylenetetrahydrofolate dehydrogenase NADP (EC 1.5.1.5), encoded by folD.
- H2O + 5 10 Methenyltetrahydrofolate <=> 10 Formyltetrahydrofolate + H in the cytosol. methenyltetrahydrofolate cyclohydrolase (EC 1.5.1.15, 3.5.4.9), encoded by folD.
- 2 H + 5 10 Methylenetetrahydrofolate + Nicotinamide adenine dinucleotide reduced => 5 Methyltetrahydrofolate + NAD+ in the cytosol. 5 10 methylenetetrahydrofolate reductase NADH (EC 1.5.1.20), encoded by metF.

Genes: purU, gcvH, gcvP, gcvT, lpdA, folK, folD, metF